Citrate cycle (TCA cycle) in Lactococcus garvieae (strain ATCC 49156 / DSM 6783 / NCIMB 13208 / YT-3)
Subsystem of Path2Models BMID000000141281, a genome-scale metabolic model of Lactococcus garvieae (strain ATCC 49156 / DSM 6783 / NCIMB 13208 / YT-3). It holds 16 reactions and 11 genes.
The model assigns no subsystems; reactions are grouped by the KEGG pathway of their KEGG reaction, so a group may be only a fragment of its pathway. Arrows are two-way because the pipeline did not curate directions.

1. Succinate:ubiquinone oxidoreductase (MNXR35686_i), EC 1.3.5.1
   succinate(2-) + Ubiquinone <-> Ubiquinol + fumarate(2-)  (intracellular)
   Genes: LCGT_1212

2. (S)-malate hydro-lyase (fumarate-forming) (MNXR2338_i), EC 4.2.1.2
   H2O + fumarate(2-) <-> (S)-malate  (intracellular)

3. (S)-malate:NAD+ oxidoreductase (MNXR3464_i), EC 1.1.1.299, 1.1.1.37, 1.1.1.38
   H(+) + NADH(2-) + oxaloacetate <-> NAD(+) + (S)-malate  (intracellular)
   Genes: MetaCyc_GH14_1335_MONOMER

4. enzyme N6-(dihydrolipoyl)lysine:NAD+ oxidoreductase (MNXR60456_i), EC 1.8.1.4
   H(+) + NADH(2-) + Enzyme N6-(lipoyl)lysine <-> dihydrolipoylprotein + NAD(+)  (intracellular)
   Genes: LCGT_0029 or LCGT_0030 or LCGT_0031 or LCGT_0032

5. acetyl-CoA:enzyme N6-(dihydrolipoyl)lysine S-acetyltransferase (MNXR15075_i), EC 2.3.1.12
   dihydrolipoylprotein + acetyl-CoA(4-) <-> CoA + [Dihydrolipoyllysine-residue acetyltransferase] S-acetyldihydrolipoyllysine  (intracellular)
   Genes: LCGT_0030 or LCGT_0029 or LCGT_0031 or LCGT_0032

6. R03270 (MNXR59470_i), EC 1.2.4.1
   H(+) + [Dihydrolipoyllysine-residue acetyltransferase] S-acetyldihydrolipoyllysine + Thiamine diphosphate <-> 2-Hydroxyethyl-ThPP + Enzyme N6-(lipoyl)lysine  (intracellular)
   Genes: LCGT_0031 or LCGT_0032 or LCGT_0029 or LCGT_0030

7. pyruvate:thiamin diphosphate acetaldehydetransferase (decarboxylating) (MNXR59103_i), EC 1.2.4.1, 2.2.1.6, 4.1.1.1
   H(+) + H(+) + pyruvate + Thiamine diphosphate <-> CO(2) + 2-Hydroxyethyl-ThPP  (intracellular)
   Genes: LCGT_0031 or LCGT_0032 or LCGT_1004 or LCGT_0029 or LCGT_0030

8. pyruvate:ferredoxin 2-oxidoreductase (CoA-acetylating) (MNXR56605_i), EC 1.2.7.-, 1.2.7.1
   H(+) + CO(2) + reduced ferredoxin + acetyl-CoA(4-) <-> CoA + oxidized ferredoxin + pyruvate  (intracellular)
   Genes: LCGT_0029 or LCGT_0030 or LCGT_0031 or LCGT_0032 or LCGT_0355 or LCGT_0303

9. 2-oxoglutarate:ferredoxin oxidoreductase (decarboxylating) (MNXR3972_i), EC 1.2.7.3
   2 H(+) + CO(2) + 2 reduced ferredoxin + succinyl-CoA(5-) <-> CoA + 2 oxidized ferredoxin + 2-oxoglutarate  (intracellular)
   Genes: LCGT_0029

10. R00621 (MNXR59171_i), EC 1.2.4.2
   2 H(+) + 2-oxoglutarate + Thiamine diphosphate <-> CO(2) + 3-Carboxy-1-hydroxypropyl-ThPP  (intracellular)
   Genes: LCGT_0029

11. R03316 (MNXR59473_i), EC 1.2.4.2
   [Dihydrolipoyllysine-residue succinyltransferase] S-succinyldihydrolipoyllysine + Thiamine diphosphate <-> 3-Carboxy-1-hydroxypropyl-ThPP + Enzyme N6-(lipoyl)lysine  (intracellular)
   Genes: LCGT_0029

12. oxalosuccinate carboxy-lyase (2-oxoglutarate-forming) (MNXR5404_i), EC 1.1.1.41, 1.1.1.42, 4.1.1.-
   H(+) + oxalatosuccinate(3-) <-> CO(2) + 2-oxoglutarate  (intracellular)

13. Pyruvate:carbon-dioxide ligase (ADP-forming) (MNXR4112_i), EC 6.4.1.1
   pyruvate + ATP + bicarbonate <-> H(+) + oxaloacetate + ADP + phosphate  (intracellular)
   Genes: LCGT_0360 or MetaCyc_GH14_373_MONOMER

14. acetyl-CoA:oxaloacetate C-acetyltransferase (thioester-hydrolysing) (MNXR1298_i), EC 2.3.3.1, 2.3.3.3, 4.1.3.7
   H2O + acetyl-CoA(4-) + oxaloacetate <-> H(+) + CoA + citrate  (intracellular)

15. citrate hydro-lyase (cis-aconitate-forming) (MNXR443_i), EC 4.2.1.3, 4.2.1.4
   H2O + cis-aconitate(3-) <-> citrate  (intracellular)

16. succinyl-CoA:enzyme N6-(dihydrolipoyl)lysine S-succinyltransferase (MNXR15076_i), EC 2.3.1.61
   dihydrolipoylprotein + succinyl-CoA(5-) <-> CoA + [Dihydrolipoyllysine-residue succinyltransferase] S-succinyldihydrolipoyllysine  (intracellular)
   Genes: LCGT_0029

Genes: LCGT_0031, LCGT_0032, LCGT_1004, LCGT_0029, LCGT_0030, LCGT_0360, MetaCyc_GH14_373_MONOMER, LCGT_0355, LCGT_0303, LCGT_1212, MetaCyc_GH14_1335_MONOMER